# Metabolic pathways - Flavobacterium sangjuense (part 1 of 6)
KEGG pathway fsn01100
Organism: Flavobacterium sangjuense (Prokaryotes > Bacteria > Bacteroidota > Flavobacterium)
Projected from a reference pathway through KEGG orthologs, so not all of it need apply to this organism.
Class: Pathway map

Fatty acid biosynthesis, elongation (module M00083, complete in this genome):
1. Acetyl-[acyl-carrier protein] + Malonyl-[acyl-carrier protein] <=> Acetoacetyl-[acp]. Acetyl-[acyl-carrier protein] + Malonyl-[acyl-carrier protein] <=> Acetoacetyl-[acp] + CO2 + Acyl-carrier protein (R04355, EC 2.3.1.179). Catalysed by 3-oxoacyl-[acyl-carrier-protein] synthase II: fabF_1 (GS03_00484).
2. Acetoacetyl-[acp] <=> (3R)-3-Hydroxybutanoyl-[acyl-carrier protein]. (3R)-3-Hydroxybutanoyl-[acyl-carrier protein] + NADP+ <=> Acetoacetyl-[acp] + NADPH + H+ (R04533, EC 1.1.1.100). Catalysed by 3-oxoacyl-[acyl-carrier protein] reductase: fabG (GS03_02129), GS03_02167.
3. (3R)-3-Hydroxybutanoyl-[acyl-carrier protein] <=> But-2-enoyl-[acyl-carrier protein]. (3R)-3-Hydroxybutanoyl-[acyl-carrier protein] <=> But-2-enoyl-[acyl-carrier protein] + H2O (R04428, EC 4.2.1.59). Catalysed by UDP-3-O-[3-hydroxymyristoyl] N-acetylglucosamine deacetylase / 3-hydroxyacyl-[acyl-carrier-protein] dehydratase: GS03_02144.
4. But-2-enoyl-[acyl-carrier protein] <=> Butyryl-[acp]. Butyryl-[acp] + NAD+ <=> But-2-enoyl-[acyl-carrier protein] + NADH + H+ (R04429, EC 1.3.1.9). Catalysed by enoyl-[acyl-carrier protein] reductase / trans-2-enoyl-CoA reductase (NAD+): fabV (GS03_01917); enoyl-[acyl-carrier protein] reductase II: GS03_01231.
5. Butyryl-[acp] + Malonyl-[acyl-carrier protein] <=> 3-Oxohexanoyl-[acp]. Butyryl-[acp] + Malonyl-[acyl-carrier protein] <=> 3-Oxohexanoyl-[acp] + CO2 + Acyl-carrier protein (R04952, EC 2.3.1.179). Catalysed by 3-oxoacyl-[acyl-carrier-protein] synthase II: fabF_1.
6. 3-Oxohexanoyl-[acp] <=> (3R)-3-Hydroxyhexanoyl-[acyl-carrier protein]. (3R)-3-Hydroxyhexanoyl-[acyl-carrier protein] + NADP+ <=> 3-Oxohexanoyl-[acp] + NADPH + H+ (R04953, EC 1.1.1.100). Catalysed by 3-oxoacyl-[acyl-carrier protein] reductase: fabG, GS03_02167.
7. (3R)-3-Hydroxyhexanoyl-[acyl-carrier protein] <=> trans-Hex-2-enoyl-[acp]. (3R)-3-Hydroxyhexanoyl-[acyl-carrier protein] <=> trans-Hex-2-enoyl-[acp] + H2O (R04954, EC 4.2.1.59). Catalysed by UDP-3-O-[3-hydroxymyristoyl] N-acetylglucosamine deacetylase / 3-hydroxyacyl-[acyl-carrier-protein] dehydratase: GS03_02144.
8. trans-Hex-2-enoyl-[acp] <=> Hexanoyl-[acp]. Hexanoyl-[acp] + NAD+ <=> trans-Hex-2-enoyl-[acp] + NADH + H+ (R04955, EC 1.3.1.9). Catalysed by enoyl-[acyl-carrier protein] reductase / trans-2-enoyl-CoA reductase (NAD+): fabV; enoyl-[acyl-carrier protein] reductase II: GS03_01231.
9. Hexanoyl-[acp] + Malonyl-[acyl-carrier protein] <=> 3-Oxooctanoyl-[acp]. Hexanoyl-[acp] + Malonyl-[acyl-carrier protein] <=> 3-Oxooctanoyl-[acp] + CO2 + Acyl-carrier protein (R04957, EC 2.3.1.179). Catalysed by 3-oxoacyl-[acyl-carrier-protein] synthase II: fabF_1.
10. 3-Oxooctanoyl-[acp] <=> (3R)-3-Hydroxyoctanoyl-[acyl-carrier protein]. (3R)-3-Hydroxyoctanoyl-[acyl-carrier protein] + NADP+ <=> 3-Oxooctanoyl-[acp] + NADPH + H+ (R04536, EC 1.1.1.100). Catalysed by 3-oxoacyl-[acyl-carrier protein] reductase: fabG, GS03_02167.
11. (3R)-3-Hydroxyoctanoyl-[acyl-carrier protein] <=> trans-Oct-2-enoyl-[acp]. (3R)-3-Hydroxyoctanoyl-[acyl-carrier protein] <=> trans-Oct-2-enoyl-[acp] + H2O (R04537, EC 4.2.1.59). Catalysed by UDP-3-O-[3-hydroxymyristoyl] N-acetylglucosamine deacetylase / 3-hydroxyacyl-[acyl-carrier-protein] dehydratase: GS03_02144.
12. trans-Oct-2-enoyl-[acp] <=> Octanoyl-[acp]. Octanoyl-[acp] + NAD+ <=> trans-Oct-2-enoyl-[acp] + NADH + H+ (R04958, EC 1.3.1.9). Catalysed by enoyl-[acyl-carrier protein] reductase / trans-2-enoyl-CoA reductase (NAD+): fabV; enoyl-[acyl-carrier protein] reductase II: GS03_01231.
13. Octanoyl-[acp] + Malonyl-[acyl-carrier protein] <=> 3-Oxodecanoyl-[acp]. Octanoyl-[acp] + Malonyl-[acyl-carrier protein] <=> 3-Oxodecanoyl-[acp] + CO2 + Acyl-carrier protein (R04960, EC 2.3.1.179). Catalysed by 3-oxoacyl-[acyl-carrier-protein] synthase II: fabF_1.
14. 3-Oxodecanoyl-[acp] <=> (3R)-3-Hydroxydecanoyl-[acyl-carrier protein]. (3R)-3-Hydroxydecanoyl-[acyl-carrier protein] + NADP+ <=> 3-Oxodecanoyl-[acp] + NADPH (R04534, EC 1.1.1.100). Catalysed by 3-oxoacyl-[acyl-carrier protein] reductase: fabG, GS03_02167.
15. (3R)-3-Hydroxydecanoyl-[acyl-carrier protein] <=> trans-Dec-2-enoyl-[acp]. (3R)-3-Hydroxydecanoyl-[acyl-carrier protein] <=> trans-Dec-2-enoyl-[acp] + H2O (R04535, EC 4.2.1.59). Catalysed by UDP-3-O-[3-hydroxymyristoyl] N-acetylglucosamine deacetylase / 3-hydroxyacyl-[acyl-carrier-protein] dehydratase: GS03_02144.
16. trans-Dec-2-enoyl-[acp] <=> Decanoyl-[acp]. Decanoyl-[acp] + NAD+ <=> trans-Dec-2-enoyl-[acp] + NADH + H+ (R04961, EC 1.3.1.9). Catalysed by enoyl-[acyl-carrier protein] reductase / trans-2-enoyl-CoA reductase (NAD+): fabV; enoyl-[acyl-carrier protein] reductase II: GS03_01231.
17. Decanoyl-[acp] + Malonyl-[acyl-carrier protein] <=> 3-Oxododecanoyl-[acp]. Decanoyl-[acp] + Malonyl-[acyl-carrier protein] <=> 3-Oxododecanoyl-[acp] + CO2 + Acyl-carrier protein (R04963, EC 2.3.1.179). Catalysed by 3-oxoacyl-[acyl-carrier-protein] synthase II: fabF_1.
18. 3-Oxododecanoyl-[acp] <=> (3R)-3-Hydroxydodecanoyl-[acyl-carrier protein]. (3R)-3-Hydroxydodecanoyl-[acyl-carrier protein] + NADP+ <=> 3-Oxododecanoyl-[acp] + NADPH + H+ (R04964, EC 1.1.1.100). Catalysed by 3-oxoacyl-[acyl-carrier protein] reductase: fabG, GS03_02167.
19. (3R)-3-Hydroxydodecanoyl-[acyl-carrier protein] <=> trans-Dodec-2-enoyl-[acp]. (3R)-3-Hydroxydodecanoyl-[acyl-carrier protein] <=> trans-Dodec-2-enoyl-[acp] + H2O (R04965, EC 4.2.1.59). Catalysed by UDP-3-O-[3-hydroxymyristoyl] N-acetylglucosamine deacetylase / 3-hydroxyacyl-[acyl-carrier-protein] dehydratase: GS03_02144.
20. trans-Dodec-2-enoyl-[acp] <=> Dodecanoyl-[acyl-carrier protein]. Dodecanoyl-[acyl-carrier protein] + NAD+ <=> trans-Dodec-2-enoyl-[acp] + NADH + H+ (R04724, EC 1.3.1.9). Catalysed by enoyl-[acyl-carrier protein] reductase / trans-2-enoyl-CoA reductase (NAD+): fabV; enoyl-[acyl-carrier protein] reductase II: GS03_01231.
21. Dodecanoyl-[acyl-carrier protein] + Malonyl-[acyl-carrier protein] <=> 3-Oxotetradecanoyl-[acp]. Dodecanoyl-[acyl-carrier protein] + Malonyl-[acyl-carrier protein] <=> 3-Oxotetradecanoyl-[acp] + CO2 + Acyl-carrier protein (R04726, EC 2.3.1.179). Catalysed by 3-oxoacyl-[acyl-carrier-protein] synthase II: fabF_1.
22. 3-Oxotetradecanoyl-[acp] <=> (3R)-3-Hydroxytetradecanoyl-[acyl-carrier protein]. (3R)-3-Hydroxytetradecanoyl-[acyl-carrier protein] + NADP+ <=> 3-Oxotetradecanoyl-[acp] + NADPH + H+ (R04566, EC 1.1.1.100). Catalysed by 3-oxoacyl-[acyl-carrier protein] reductase: fabG, GS03_02167.
23. (3R)-3-Hydroxytetradecanoyl-[acyl-carrier protein] <=> trans-Tetradec-2-enoyl-[acp]. (3R)-3-Hydroxytetradecanoyl-[acyl-carrier protein] <=> trans-Tetradec-2-enoyl-[acp] + H2O (R04568, EC 4.2.1.59). Catalysed by UDP-3-O-[3-hydroxymyristoyl] N-acetylglucosamine deacetylase / 3-hydroxyacyl-[acyl-carrier-protein] dehydratase: GS03_02144.
24. trans-Tetradec-2-enoyl-[acp] <=> Tetradecanoyl-[acp]. Tetradecanoyl-[acp] + NAD+ <=> trans-Tetradec-2-enoyl-[acp] + NADH + H+ (R04966, EC 1.3.1.9). Catalysed by enoyl-[acyl-carrier protein] reductase / trans-2-enoyl-CoA reductase (NAD+): fabV; enoyl-[acyl-carrier protein] reductase II: GS03_01231.
25. Tetradecanoyl-[acp] + Malonyl-[acyl-carrier protein] <=> 3-Oxohexadecanoyl-[acp]. Tetradecanoyl-[acp] + Malonyl-[acyl-carrier protein] <=> 3-Oxohexadecanoyl-[acp] + CO2 + Acyl-carrier protein (R04968, EC 2.3.1.179). Catalysed by 3-oxoacyl-[acyl-carrier-protein] synthase II: fabF_1.
26. 3-Oxohexadecanoyl-[acp] <=> (3R)-3-Hydroxypalmitoyl-[acyl-carrier protein]. (3R)-3-Hydroxypalmitoyl-[acyl-carrier protein] + NADP+ <=> 3-Oxohexadecanoyl-[acp] + NADPH + H+ (R04543, EC 1.1.1.100). Catalysed by 3-oxoacyl-[acyl-carrier protein] reductase: fabG, GS03_02167.
27. (3R)-3-Hydroxypalmitoyl-[acyl-carrier protein] <=> trans-Hexadec-2-enoyl-[acp]. (3R)-3-Hydroxypalmitoyl-[acyl-carrier protein] <=> trans-Hexadec-2-enoyl-[acp] + H2O (R04544, EC 4.2.1.59). Catalysed by UDP-3-O-[3-hydroxymyristoyl] N-acetylglucosamine deacetylase / 3-hydroxyacyl-[acyl-carrier-protein] dehydratase: GS03_02144.
28. trans-Hexadec-2-enoyl-[acp] <=> Hexadecanoyl-[acp]. Hexadecanoyl-[acp] + NAD+ <=> trans-Hexadec-2-enoyl-[acp] + NADH + H+ (R04969, EC 1.3.1.9). Catalysed by enoyl-[acyl-carrier protein] reductase / trans-2-enoyl-CoA reductase (NAD+): fabV; enoyl-[acyl-carrier protein] reductase II: GS03_01231.

Citrate cycle (TCA cycle, Krebs cycle) (module M00009, complete in this genome):
1. Acetyl-CoA + Oxaloacetate <=> Citrate. Citrate + CoA <=> Acetyl-CoA + H2O + Oxaloacetate (R00351, EC 2.3.3.1). Catalysed by citrate synthase: gltA2 (GS03_01445).
2. Citrate <=> Isocitrate. Citrate <=> cis-Aconitate + H2O (R01325, EC 4.2.1.3). Catalysed by aconitate hydratase A / 2-methylisocitrate dehydratase: acn (GS03_00045). Then: Isocitrate <=> cis-Aconitate + H2O (R01900, EC 4.2.1.3). Catalysed by aconitate hydratase A / 2-methylisocitrate dehydratase: acn. Alternatively: Citrate <=> Isocitrate (R01324, EC 4.2.1.3). Catalysed by aconitate hydratase A / 2-methylisocitrate dehydratase: acn.
3. Isocitrate <=> 2-Oxoglutarate. Isocitrate + NADP+ <=> Oxalosuccinate + NADPH + H+ (R01899, EC 1.1.1.42). Catalysed by isocitrate dehydrogenase: icd (GS03_02624). Then: Oxalosuccinate <=> 2-Oxoglutarate + CO2 (R00268, EC 1.1.1.42). Catalysed by isocitrate dehydrogenase: icd. Alternatively: Isocitrate + NADP+ <=> 2-Oxoglutarate + CO2 + NADPH + H+ (R00267, EC 1.1.1.42). Catalysed by isocitrate dehydrogenase: icd.
4. 2-Oxoglutarate + Enzyme N6-(lipoyl)lysine => [Dihydrolipoyllysine-residue succinyltransferase] S-succinyldihydrolipoyllysine. 2-Oxoglutarate + Thiamin diphosphate <=> 3-Carboxy-1-hydroxypropyl-ThPP + CO2 (R00621, EC 1.2.4.2). Catalysed by 2-oxoglutarate dehydrogenase E1 component: sucA (GS03_00844). Then: 3-Carboxy-1-hydroxypropyl-ThPP + Enzyme N6-(lipoyl)lysine <=> [Dihydrolipoyllysine-residue succinyltransferase] S-succinyldihydrolipoyllysine + Thiamin diphosphate (R03316, EC 1.2.4.2). Catalysed by 2-oxoglutarate dehydrogenase E1 component: sucA. Alternatively: 2-Oxoglutarate + Enzyme N6-(lipoyl)lysine <=> [Dihydrolipoyllysine-residue succinyltransferase] S-succinyldihydrolipoyllysine + CO2 (R01700, EC 1.2.4.2). Catalysed by 2-oxoglutarate dehydrogenase E1 component: sucA.
5. [Dihydrolipoyllysine-residue succinyltransferase] S-succinyldihydrolipoyllysine => Succinyl-CoA + Enzyme N6-(dihydrolipoyl)lysine. Succinyl-CoA + Enzyme N6-(dihydrolipoyl)lysine <=> CoA + [Dihydrolipoyllysine-residue succinyltransferase] S-succinyldihydrolipoyllysine (R02570, EC 2.3.1.61). Catalysed by 2-oxoglutarate dehydrogenase E2 component (dihydrolipoamide succinyltransferase): pdhC_1 (GS03_00112), sucB (GS03_00846), pdhC_2 (GS03_01634).
6. Enzyme N6-(dihydrolipoyl)lysine <=> Enzyme N6-(lipoyl)lysine. Enzyme N6-(dihydrolipoyl)lysine + NAD+ <=> Enzyme N6-(lipoyl)lysine + NADH + H+ (R07618, EC 1.8.1.4). Catalysed by dihydrolipoyl dehydrogenase: lpdC (GS03_01968), GS03_02330.
7. Succinyl-CoA <=> Succinate. ATP + Succinate + CoA <=> ADP + Orthophosphate + Succinyl-CoA (R00405, EC 6.2.1.5). Catalysed by succinyl-CoA synthetase alpha subunit: sucD (GS03_02139); succinyl-CoA synthetase beta subunit: sucC (GS03_01442).
8. Succinate <=> Fumarate. Quinone + Succinate <=> Hydroquinone + Fumarate (R02164, EC 1.3.5.1). Catalysed by succinate dehydrogenase flavoprotein subunit: frdA (GS03_00466); succinate dehydrogenase iron-sulfur subunit: frdB (GS03_00465); succinate dehydrogenase cytochrome b subunit: GS03_00467.
9. Fumarate <=> (S)-Malate. (S)-Malate <=> Fumarate + H2O (R01082, EC 4.2.1.2). Catalysed by fumarate hydratase, class II: fumC (GS03_02213).
10. (S)-Malate <=> Oxaloacetate. (S)-Malate + NAD+ <=> Oxaloacetate + NADH + H+ (R00342, EC 1.1.1.37). Catalysed by malate dehydrogenase: mdh (GS03_01334).

Valine/isoleucine biosynthesis, pyruvate => valine / 2-oxobutanoate => isoleucine (module M00019, complete in this genome):
1. Pyruvate <=> (S)-2-Acetolactate. (S)-2-Acetolactate + CO2 <=> 2 Pyruvate (R00226, EC 2.2.1.6). Catalysed by acetolactate synthase I/II/III large subunit: ilvB (GS03_02669); acetolactate synthase I/III small subunit: ilvH (GS03_02668).
2. (S)-2-Acetolactate <=> 3-Hydroxy-3-methyl-2-oxobutanoic acid (R05071, EC 1.1.1.86). Catalysed by ketol-acid reductoisomerase: ilvC (GS03_02667).
3. 3-Hydroxy-3-methyl-2-oxobutanoic acid => (R)-2,3-Dihydroxy-3-methylbutanoate. (R)-2,3-Dihydroxy-3-methylbutanoate + NADP+ <=> 3-Hydroxy-3-methyl-2-oxobutanoic acid + NADPH + H+ (R04440, EC 1.1.1.86). Catalysed by ketol-acid reductoisomerase: ilvC.
Alternative to steps 2-3: (S)-2-Acetolactate => (R)-2,3-Dihydroxy-3-methylbutanoate. (R)-2,3-Dihydroxy-3-methylbutanoate + NADP+ <=> (S)-2-Acetolactate + NADPH + H+ (R04439, EC 1.1.1.86). Catalysed by ketol-acid reductoisomerase: ilvC.
4. (R)-2,3-Dihydroxy-3-methylbutanoate <=> 3-Methyl-2-oxobutanoic acid. (R)-2,3-Dihydroxy-3-methylbutanoate <=> 3-Methyl-2-oxobutanoic acid + H2O (R04441, EC 4.2.1.9). Catalysed by dihydroxy-acid dehydratase: ilvD (GS03_02670).
5. 3-Methyl-2-oxobutanoic acid <=> L-Valine. L-Valine + 2-Oxoglutarate <=> 3-Methyl-2-oxobutanoic acid + L-Glutamate (R01214, EC 2.6.1.42). Catalysed by branched-chain amino acid aminotransferase: dat (GS03_00022), ilvK_1 (GS03_00111), ilvK_2 (GS03_01705), ilvE (GS03_02671).
6. New starting compound: 2-Oxobutanoate <=> (S)-2-Aceto-2-hydroxybutanoate. Pyruvate + 2-Oxobutanoate <=> (S)-2-Aceto-2-hydroxybutanoate + CO2 (R08648, EC 2.2.1.6). Catalysed by acetolactate synthase I/II/III large subunit: ilvB; acetolactate synthase I/III small subunit: ilvH.
7. (S)-2-Aceto-2-hydroxybutanoate <=> (R)-3-Hydroxy-3-methyl-2-oxopentanoate (R05069, EC 1.1.1.86). Catalysed by ketol-acid reductoisomerase: ilvC.
8. (R)-3-Hydroxy-3-methyl-2-oxopentanoate => (R)-2,3-Dihydroxy-3-methylpentanoate. (R)-2,3-Dihydroxy-3-methylpentanoate + NADP+ <=> (R)-3-Hydroxy-3-methyl-2-oxopentanoate + NADPH + H+ (R05068, EC 1.1.1.86). Catalysed by ketol-acid reductoisomerase: ilvC.
9. (R)-2,3-Dihydroxy-3-methylpentanoate <=> (S)-3-Methyl-2-oxopentanoic acid. (R)-2,3-Dihydroxy-3-methylpentanoate <=> (S)-3-Methyl-2-oxopentanoic acid + H2O (R05070, EC 4.2.1.9). Catalysed by dihydroxy-acid dehydratase: ilvD.
10. (S)-3-Methyl-2-oxopentanoic acid <=> L-Isoleucine. L-Isoleucine + 2-Oxoglutarate <=> (S)-3-Methyl-2-oxopentanoic acid + L-Glutamate (R02199, EC 2.6.1.42). Catalysed by branched-chain amino acid aminotransferase: dat, ilvK_1, ilvK_2, ilvE.

De novo purine biosynthesis, PRPP + glutamine => IMP (module M00048, complete in this genome):
1. 5-Phospho-alpha-D-ribose 1-diphosphate + L-Glutamine <=> 5-Phosphoribosylamine. 5-Phosphoribosylamine + Diphosphate + L-Glutamate <=> L-Glutamine + 5-Phospho-alpha-D-ribose 1-diphosphate + H2O (R01072, EC 2.4.2.14). Catalysed by amidophosphoribosyltransferase: purF (GS03_00479).
2. 5-Phosphoribosylamine <=> 5'-Phosphoribosylglycinamide. ATP + 5-Phosphoribosylamine + Glycine <=> ADP + Orthophosphate + 5'-Phosphoribosylglycinamide (R04144, EC 6.3.4.13). Catalysed by phosphoribosylamine---glycine ligase: purD (GS03_00623).
3. 5'-Phosphoribosylglycinamide <=> 5'-Phosphoribosyl-N-formylglycinamide. 10-Formyltetrahydrofolate + 5'-Phosphoribosylglycinamide <=> Tetrahydrofolate + 5'-Phosphoribosyl-N-formylglycinamide (R04325, EC 2.1.2.2). Catalysed by phosphoribosylglycinamide formyltransferase 1: purN (GS03_00482).
4. 5'-Phosphoribosyl-N-formylglycinamide <=> 2-(Formamido)-N1-(5'-phosphoribosyl)acetamidine. ATP + 5'-Phosphoribosyl-N-formylglycinamide + L-Glutamine + H2O <=> ADP + Orthophosphate + 2-(Formamido)-N1-(5'-phosphoribosyl)acetamidine + L-Glutamate (R04463, EC 6.3.5.3). Catalysed by phosphoribosylformylglycinamidine synthase: purL (GS03_02563).
5. 2-(Formamido)-N1-(5'-phosphoribosyl)acetamidine <=> Aminoimidazole ribotide. ATP + 2-(Formamido)-N1-(5'-phosphoribosyl)acetamidine <=> ADP + Orthophosphate + Aminoimidazole ribotide (R04208, EC 6.3.3.1). Catalysed by phosphoribosylformylglycinamidine cyclo-ligase: purM (GS03_01278).
6. Aminoimidazole ribotide <=> 5-Carboxyamino-1-(5-phospho-D-ribosyl)imidazole. ATP + Aminoimidazole ribotide + HCO3- <=> ADP + Orthophosphate + 5-Carboxyamino-1-(5-phospho-D-ribosyl)imidazole (R07404, EC 6.3.4.18). Catalysed by 5-(carboxyamino)imidazole ribonucleotide synthase: purK (GS03_01159).
7. 5-Carboxyamino-1-(5-phospho-D-ribosyl)imidazole <=> 1-(5-Phospho-D-ribosyl)-5-amino-4-imidazolecarboxylate (R07405, EC 5.4.99.18). Catalysed by 5-(carboxyamino)imidazole ribonucleotide mutase: purE (GS03_01158).
8. 1-(5-Phospho-D-ribosyl)-5-amino-4-imidazolecarboxylate <=> 1-(5'-Phosphoribosyl)-5-amino-4-(N-succinocarboxamide)-imidazole. ATP + 1-(5-Phospho-D-ribosyl)-5-amino-4-imidazolecarboxylate + L-Aspartate <=> ADP + Orthophosphate + 1-(5'-Phosphoribosyl)-5-amino-4-(N-succinocarboxamide)-imidazole (R04591, EC 6.3.2.6). Catalysed by phosphoribosylaminoimidazole-succinocarboxamide synthase: purC (GS03_02577).
9. 1-(5'-Phosphoribosyl)-5-amino-4-(N-succinocarboxamide)-imidazole <=> 1-(5'-Phosphoribosyl)-5-amino-4-imidazolecarboxamide. 1-(5'-Phosphoribosyl)-5-amino-4-(N-succinocarboxamide)-imidazole <=> Fumarate + 1-(5'-Phosphoribosyl)-5-amino-4-imidazolecarboxamide (R04559, EC 4.3.2.2). Catalysed by adenylosuccinate lyase: purB (GS03_01890).
10. 1-(5'-Phosphoribosyl)-5-amino-4-imidazolecarboxamide <=> 1-(5'-Phosphoribosyl)-5-formamido-4-imidazolecarboxamide. 10-Formyltetrahydrofolate + 1-(5'-Phosphoribosyl)-5-amino-4-imidazolecarboxamide <=> Tetrahydrofolate + 1-(5'-Phosphoribosyl)-5-formamido-4-imidazolecarboxamide (R04560, EC 2.1.2.3). Catalysed by phosphoribosylaminoimidazolecarboxamide formyltransferase / IMP cyclohydrolase: purH (GS03_00995).
11. 1-(5'-Phosphoribosyl)-5-formamido-4-imidazolecarboxamide <=> IMP. IMP + H2O <=> 1-(5'-Phosphoribosyl)-5-formamido-4-imidazolecarboxamide (R01127, EC 3.5.4.10). Catalysed by phosphoribosylaminoimidazolecarboxamide formyltransferase / IMP cyclohydrolase: purH.

Heme biosynthesis, plants and bacteria, glutamate => heme (module M00121, complete in this genome):
1. L-Glutamate <=> L-Glutamyl-tRNA(Glu). tRNA(Glu) + L-Glutamate + ATP <=> L-Glutamyl-tRNA(Glu) + Diphosphate + AMP (R05578, EC 6.1.1.17). Catalysed by glutamyl-tRNA synthetase: gltX (GS03_00580).
2. L-Glutamyl-tRNA(Glu) <=> (S)-4-Amino-5-oxopentanoate. L-Glutamyl-tRNA(Glu) + NADPH + H+ <=> (S)-4-Amino-5-oxopentanoate + tRNA(Glu) + NADP+ (R04109, EC 1.2.1.70). Catalysed by glutamyl-tRNA reductase: hemA (GS03_00671).
3. (S)-4-Amino-5-oxopentanoate <=> 5-Aminolevulinate. 5-Aminolevulinate <=> (S)-4-Amino-5-oxopentanoate (R02272, EC 5.4.3.8). Catalysed by glutamate-1-semialdehyde 2,1-aminomutase: hemL (GS03_00101).
4. 5-Aminolevulinate <=> Porphobilinogen. 2 5-Aminolevulinate <=> Porphobilinogen + 2 H2O (R00036, EC 4.2.1.24). Catalysed by porphobilinogen synthase: hemB (GS03_00676).
5. Porphobilinogen <=> Hydroxymethylbilane. 4 Porphobilinogen + H2O <=> Hydroxymethylbilane + 4 Ammonia (R00084, EC 2.5.1.61). Catalysed by hydroxymethylbilane synthase: hemC (GS03_00672).
6. Hydroxymethylbilane <=> Uroporphyrinogen III. Hydroxymethylbilane <=> Uroporphyrinogen III + H2O (R03165, EC 4.2.1.75). Catalysed by uroporphyrinogen-III synthase: GS03_00673, GS03_00884.
7. Uroporphyrinogen III <=> Coproporphyrinogen III. Uroporphyrinogen III <=> Coproporphyrinogen III + 4 CO2 (R03197, EC 4.1.1.37). Catalysed by uroporphyrinogen decarboxylase: hemE (GS03_00674).
8. Coproporphyrinogen III <=> Protoporphyrinogen IX. Coproporphyrinogen III + Oxygen <=> Protoporphyrinogen IX + 2 CO2 + 2 H2O (R03220, EC 1.3.3.3). Catalysed by coproporphyrinogen III oxidase: hemF (GS03_00675). Alternatively: Coproporphyrinogen III + 2 S-Adenosyl-L-methionine <=> Protoporphyrinogen IX + 2 CO2 + 2 L-Methionine + 2 5'-Deoxyadenosine (R06895, EC 1.3.98.3). Catalysed by oxygen-independent coproporphyrinogen III oxidase: hemN_2 (GS03_02448).
9. Protoporphyrinogen IX <=> Protoporphyrin. Protoporphyrinogen IX + 3 Acceptor <=> Protoporphyrin + 3 Reduced acceptor (R12605, EC 1.3.99.-). Catalysed by protoporphyrinogen IX oxidase: GS03_00667.
10. Protoporphyrin <=> Heme. Protoporphyrin + Fe2+ <=> Heme + 2 H+ (R00310, EC 4.98.1.1). Catalysed by protoporphyrin/coproporphyrin ferrochelatase: hemH (GS03_00669).

Histidine biosynthesis, PRPP => histidine (module M00026, complete in this genome):
1. 5-Phospho-alpha-D-ribose 1-diphosphate <=> 1-(5-Phospho-D-ribosyl)-ATP. 1-(5-Phospho-D-ribosyl)-ATP + Diphosphate <=> ATP + 5-Phospho-alpha-D-ribose 1-diphosphate (R01071, EC 2.4.2.17). Catalysed by ATP phosphoribosyltransferase: hisG (GS03_00699).
2. 1-(5-Phospho-D-ribosyl)-ATP <=> Phosphoribosyl-AMP. 1-(5-Phospho-D-ribosyl)-ATP + H2O <=> Phosphoribosyl-AMP + Diphosphate (R04035, EC 3.6.1.31). Catalysed by phosphoribosyl-AMP cyclohydrolase / phosphoribosyl-ATP pyrophosphohydrolase: hisI (GS03_00692).
3. Phosphoribosyl-AMP <=> 5-(5-Phospho-D-ribosylaminoformimino)-1-(5-phosphoribosyl)-imidazole-4-carboxamide. Phosphoribosyl-AMP + H2O <=> 5-(5-Phospho-D-ribosylaminoformimino)-1-(5-phosphoribosyl)-imidazole-4-carboxamide (R04037, EC 3.5.4.19). Catalysed by phosphoribosyl-AMP cyclohydrolase / phosphoribosyl-ATP pyrophosphohydrolase: hisI.
4. 5-(5-Phospho-D-ribosylaminoformimino)-1-(5-phosphoribosyl)-imidazole-4-carboxamide <=> N-(5'-Phospho-D-1'-ribulosylformimino)-5-amino-1-(5''-phospho-D-ribosyl)-4-imidazolecarboxamide (R04640, EC 5.3.1.16). Catalysed by phosphoribosylformimino-5-aminoimidazole carboxamide ribotide isomerase: hisA (GS03_00694).
5. N-(5'-Phospho-D-1'-ribulosylformimino)-5-amino-1-(5''-phospho-D-ribosyl)-4-imidazolecarboxamide <=> D-erythro-1-(Imidazol-4-yl)glycerol 3-phosphate. N-(5'-Phospho-D-1'-ribulosylformimino)-5-amino-1-(5''-phospho-D-ribosyl)-4-imidazolecarboxamide + L-Glutamine <=> D-erythro-1-(Imidazol-4-yl)glycerol 3-phosphate + 1-(5'-Phosphoribosyl)-5-amino-4-imidazolecarboxamide + L-Glutamate (R04558, EC 4.3.2.10). Catalysed by imidazole glycerol-phosphate synthase subunit HisF: hisF (GS03_00693); imidazole glycerol-phosphate synthase subunit HisH: hisH (GS03_00695).
6. D-erythro-1-(Imidazol-4-yl)glycerol 3-phosphate <=> 3-(Imidazol-4-yl)-2-oxopropyl phosphate. D-erythro-1-(Imidazol-4-yl)glycerol 3-phosphate <=> 3-(Imidazol-4-yl)-2-oxopropyl phosphate + H2O (R03457, EC 4.2.1.19). Catalysed by imidazoleglycerol-phosphate dehydratase / histidinol-phosphatase: hisB (GS03_00696).
7. 3-(Imidazol-4-yl)-2-oxopropyl phosphate <=> L-Histidinol phosphate. L-Histidinol phosphate + 2-Oxoglutarate <=> 3-(Imidazol-4-yl)-2-oxopropyl phosphate + L-Glutamate (R03243, EC 2.6.1.9). Catalysed by histidinol-phosphate aminotransferase: hisC_1 (GS03_00697), hisC_2 (GS03_02192).
8. L-Histidinol phosphate <=> L-Histidinol. L-Histidinol phosphate + H2O <=> L-Histidinol + Orthophosphate (R03013, EC 3.1.3.15). Catalysed by imidazoleglycerol-phosphate dehydratase / histidinol-phosphatase: hisB.
9. L-Histidinol <=> L-Histidinal. L-Histidinol + NAD+ <=> L-Histidinal + NADH + H+ (R03012, EC 1.1.1.23). Catalysed by histidinol dehydrogenase: hisD (GS03_00698).
10. L-Histidinal <=> L-Histidine. L-Histidinal + H2O + NAD+ <=> L-Histidine + NADH + H+ (R01163, EC 1.1.1.23). Catalysed by histidinol dehydrogenase: hisD.

Lysine biosynthesis, DAP aminotransferase pathway, aspartate => lysine (module M00527, complete in this genome):
1. L-Aspartate <=> 4-Phospho-L-aspartate. ATP + L-Aspartate <=> ADP + 4-Phospho-L-aspartate (R00480, EC 2.7.2.4). Catalysed by aspartate kinase: lysC (GS03_00400); bifunctional aspartokinase / homoserine dehydrogenase 1: thrA_2 (GS03_02228).
2. 4-Phospho-L-aspartate <=> L-Aspartate 4-semialdehyde. L-Aspartate 4-semialdehyde + Orthophosphate + NADP+ <=> 4-Phospho-L-aspartate + NADPH + H+ (R02291, EC 1.2.1.11). Catalysed by aspartate-semialdehyde dehydrogenase: asd (GS03_00424).
3. L-Aspartate 4-semialdehyde <=> (2S,4S)-4-Hydroxy-2,3,4,5-tetrahydrodipicolinate. L-Aspartate 4-semialdehyde + Pyruvate <=> (2S,4S)-4-Hydroxy-2,3,4,5-tetrahydrodipicolinate + H2O (R10147, EC 4.3.3.7). Catalysed by 4-hydroxy-tetrahydrodipicolinate synthase: dapA (GS03_01911).
4. (2S,4S)-4-Hydroxy-2,3,4,5-tetrahydrodipicolinate <=> 2,3,4,5-Tetrahydrodipicolinate. 2,3,4,5-Tetrahydrodipicolinate + NAD+ + H2O <=> (2S,4S)-4-Hydroxy-2,3,4,5-tetrahydrodipicolinate + NADH + H+ (R04198, EC 1.17.1.8). Catalysed by 4-hydroxy-tetrahydrodipicolinate reductase: dapB (GS03_01677). Alternatively: 2,3,4,5-Tetrahydrodipicolinate + NADP+ + H2O <=> (2S,4S)-4-Hydroxy-2,3,4,5-tetrahydrodipicolinate + NADPH + H+ (R04199, EC 1.17.1.8). Catalysed by 4-hydroxy-tetrahydrodipicolinate reductase: dapB.
5. 2,3,4,5-Tetrahydrodipicolinate <=> LL-2,6-Diaminoheptanedioate. LL-2,6-Diaminoheptanedioate + 2-Oxoglutarate <=> 2,3,4,5-Tetrahydrodipicolinate + L-Glutamate + H2O (R07613, EC 2.6.1.83). Catalysed by LL-diaminopimelate aminotransferase: dapL (GS03_01040).
6. LL-2,6-Diaminoheptanedioate <=> meso-2,6-Diaminoheptanedioate (R02735, EC 5.1.1.7). Catalysed by diaminopimelate epimerase: dapF (GS03_00041).
7. meso-2,6-Diaminoheptanedioate <=> L-Lysine. meso-2,6-Diaminoheptanedioate <=> L-Lysine + CO2 (R00451, EC 4.1.1.20). Catalysed by diaminopimelate decarboxylase: lysA_1 (GS03_01242), lysA_2 (GS03_02437).

Deoxyribonucleotide biosynthesis, ADP/GDP/CDP/UDP => dATP/dGTP/dCTP/dUTP (module M00053, complete in this genome):
1. ADP <=> dADP. dADP + Thioredoxin disulfide + H2O <=> Thioredoxin + ADP (R02017, EC 1.17.4.1). Catalysed by ribonucleoside-diphosphate reductase alpha chain: nrdA (GS03_00396); ribonucleoside-diphosphate reductase beta chain: nrdB (GS03_00397).
2. dADP <=> dATP. ATP + dADP <=> ADP + dATP (R01137, EC 2.7.4.6). Catalysed by nucleoside-diphosphate kinase: ndk (GS03_01981).
3. New starting compound: GDP <=> dGDP. dGDP + Thioredoxin disulfide + H2O <=> GDP + Thioredoxin (R02019, EC 1.17.4.1). Catalysed by ribonucleoside-diphosphate reductase alpha chain: nrdA; ribonucleoside-diphosphate reductase beta chain: nrdB.
4. dGDP <=> dGTP. ATP + dGDP <=> ADP + dGTP (R01857, EC 2.7.4.6). Catalysed by nucleoside-diphosphate kinase: ndk.
5. New starting compound: CDP <=> dCDP. dCDP + Thioredoxin disulfide + H2O <=> Thioredoxin + CDP (R02024, EC 1.17.4.1). Catalysed by ribonucleoside-diphosphate reductase alpha chain: nrdA; ribonucleoside-diphosphate reductase beta chain: nrdB.
6. dCDP <=> dCTP. ATP + dCDP <=> ADP + dCTP (R02326, EC 2.7.4.6). Catalysed by nucleoside-diphosphate kinase: ndk.
7. New starting compound: UDP <=> dUDP. dUDP + Thioredoxin disulfide + H2O <=> Thioredoxin + UDP (R02018, EC 1.17.4.1). Catalysed by ribonucleoside-diphosphate reductase alpha chain: nrdA; ribonucleoside-diphosphate reductase beta chain: nrdB.
8. dUDP <=> dUTP. ATP + dUDP <=> ADP + dUTP (R02331, EC 2.7.4.6). Catalysed by nucleoside-diphosphate kinase: ndk.

Gluconeogenesis, oxaloacetate => fructose-6P (module M00003, complete in this genome):
1. Oxaloacetate <=> Phosphoenolpyruvate. ATP + Oxaloacetate <=> ADP + Phosphoenolpyruvate + CO2 (R00341, EC 4.1.1.49). Catalysed by phosphoenolpyruvate carboxykinase (ATP): pckA (GS03_00883).
2. Phosphoenolpyruvate <=> 2-Phospho-D-glycerate. 2-Phospho-D-glycerate <=> Phosphoenolpyruvate + H2O (R00658, EC 4.2.1.11). Catalysed by enolase 1/2/3: eno (GS03_01216).
3. 2-Phospho-D-glycerate <=> 3-Phospho-D-glycerate (R01518, EC 5.4.2.12). Catalysed by 2,3-bisphosphoglycerate-independent phosphoglycerate mutase: gpmI (GS03_00231).
4. 3-Phospho-D-glycerate <=> 3-Phospho-D-glyceroyl phosphate. ATP + 3-Phospho-D-glycerate <=> ADP + 3-Phospho-D-glyceroyl phosphate (R01512, EC 2.7.2.3). Catalysed by phosphoglycerate kinase: pgk (GS03_00571).
5. 3-Phospho-D-glyceroyl phosphate <=> D-Glyceraldehyde 3-phosphate. D-Glyceraldehyde 3-phosphate + Orthophosphate + NAD+ <=> 3-Phospho-D-glyceroyl phosphate + NADH + H+ (R01061, EC 1.2.1.12). Catalysed by glyceraldehyde 3-phosphate dehydrogenase (phosphorylating): gap2 (GS03_00043), gapA (GS03_01752), gap (GS03_02492).
6. D-Glyceraldehyde 3-phosphate <=> Glycerone phosphate (R01015, EC 5.3.1.1). Catalysed by triosephosphate isomerase (TIM): tpiA (GS03_01289).
7. Glycerone phosphate + D-Glyceraldehyde 3-phosphate <=> D-Fructose 1,6-bisphosphate. D-Fructose 1,6-bisphosphate <=> Glycerone phosphate + D-Glyceraldehyde 3-phosphate (R01068, EC 4.1.2.13). Catalysed by fructose-bisphosphate aldolase, class II: fbaA (GS03_00998).
8. D-Fructose 1,6-bisphosphate <=> D-Fructose 6-phosphate. D-Fructose 1,6-bisphosphate + H2O <=> D-Fructose 6-phosphate + Orthophosphate (R00762, EC 3.1.3.11). Catalysed by fructose-1,6-bisphosphatase I: fbp (GS03_00402).

Tryptophan biosynthesis, chorismate => tryptophan (module M00023, complete in this genome):
1. Chorismate <=> Anthranilate. Chorismate + Ammonia <=> Anthranilate + Pyruvate + H2O (R00985, EC 4.1.3.27). Catalysed by anthranilate synthase component I: trpE (GS03_01737); anthranilate synthase component II: pabA (GS03_01736). Alternatively: Chorismate + L-Glutamine <=> Anthranilate + Pyruvate + L-Glutamate (R00986, EC 4.1.3.27). Catalysed by anthranilate synthase component I: trpE; anthranilate synthase component II: pabA.
2. Anthranilate <=> N-(5-Phospho-D-ribosyl)anthranilate. N-(5-Phospho-D-ribosyl)anthranilate + Diphosphate <=> Anthranilate + 5-Phospho-alpha-D-ribose 1-diphosphate (R01073, EC 2.4.2.18). Catalysed by anthranilate phosphoribosyltransferase: trpD2 (GS03_01735).
3. N-(5-Phospho-D-ribosyl)anthranilate <=> 1-(2-Carboxyphenylamino)-1-deoxy-D-ribulose 5-phosphate (R03509, EC 5.3.1.24). Catalysed by phosphoribosylanthranilate isomerase: trpF (GS03_01733).
4. 1-(2-Carboxyphenylamino)-1-deoxy-D-ribulose 5-phosphate <=> Indoleglycerol phosphate. 1-(2-Carboxyphenylamino)-1-deoxy-D-ribulose 5-phosphate <=> Indoleglycerol phosphate + CO2 + H2O (R03508, EC 4.1.1.48). Catalysed by indole-3-glycerol phosphate synthase: GS03_01734.
